1720300.0 (lanl/friendlyNets): Amino sugar and nucleotide sugar metabolism
Organism: Mediterraneibacter massiliensis
11 reactions and 9 genes.
The model file names no subsystems; reactions are grouped by the subsystem or pathway that their identifiers have in BiGG, VMH, KEGG or MetaCyc, so a group may be only a fragment of its pathway.

- Neu5Ac <=> N-Acetyl-D-mannosamine + Pyruvate in the cytosol. N-Acetylneuraminate pyruvate-lyase (N-acetyl-D-mannosamine-forming) (EC 2.7.1.59, 4.1.3.3, 4.2.1.66), encoded by WP_059066362.1.
- N-Acetyl-D-glucosamine 6-phosphate + H2O <=> Acetate + D-Glucosamine phosphate in the cytosol. N-Acetyl-D-glucosamine-6-phosphate amidohydrolase (EC 3.5.1.25), encoded by WP_059068708.1.
- H2O + D-Glucosamine phosphate => NH3 + D-fructose-6-phosphate in the cytosol. D-glucosamine-6-phosphate aminohydrolase (ketol isomerizing) (EC 3.5.99.6), encoded by WP_059066655.1.
- D-Glucosamine1-phosphate <=> D-Glucosamine phosphate in the cytosol. D-Glucosamine 1-phosphate 1,6-phosphomutase (EC 5.4.2.10), encoded by WP_059066767.1 or WP_059066315.1.
- NADP + UDP-MurNAc <=> UDP-N-acetylglucosamine enolpyruvate + NADPH + H+ in the cytosol. UDP-N-acetylmuramate:NADP+ oxidoreductase (EC 1.1.1.158, 1.3.1.98), encoded by WP_059066878.1.
- D-Glucosamine1-phosphate + Acetyl-CoA => N-Acetyl-D-glucosamine1-phosphate + CoA + H+ in the cytosol. Acetyl-CoA:D-glucosamine-1-phosphate N-acetyltransferase (EC 2.3.1.157), encoded by WP_059069184.1.
- UTP + N-Acetyl-D-glucosamine1-phosphate => PPi + UDP-N-acetylglucosamine in the cytosol. UTP:N-acetyl-alpha-D-glucosamine-1-phosphate uridylyltransferase (EC 2.7.7.23), encoded by WP_059069184.1.
- UDP-N-acetylglucosamine + Phosphoenolpyruvate => Phosphate + UDP-N-acetylglucosamine enolpyruvate in the cytosol. Phosphoenolpyruvate:UDP-N-acetyl-D-glucosamine 1-carboxyvinyl-transferase (EC 2.5.1.7), encoded by WP_059066560.1.
- H2O + 2 NAD + UDP-N-acetylglucosamine <=> UDP-N-acetyl-D-glucosaminouronate + 2 NADH + 3 H+ in the cytosol. UDP-N-acetyl-D-glucosamine:NAD+ 6-oxidoreductase (EC 1.1.1.136), encoded by WP_059068999.1.
- UDP-N-acetylglucosamine => UDP-N-acetyl-D-galactosamine in the cytosol. UDP-N-acetyl-D-glucosamine 4-epimerase (EC 5.1.3.2, 5.1.3.7), no gene assigned.
- UDP-N-acetylglucosamine => UDP-N-acetyl-D-mannosamine in the cytosol. UDP-N-acetyl-D-glucosamine 2-epimerase (EC 5.1.3.14), no gene assigned.